Glycine, serine, alanine, and threonine metabolism in Brachyspira pilosicoli B2904
Subsystem of AGORA 1.03 Brachyspira pilosicoli B2904, a genome-scale metabolic model of Brachyspira pilosicoli B2904. It holds 17 reactions and 21 genes.

reaction | equation | compartment | EC | gene rule | PMID
aspartate kinase, irreversible | L-aspartate(1-) + ATP -> 4-Phospho-L-aspartate + ADP | cytosol | - | 1133568.3.peg.412 | -
aspartate-semialdehyde dehydrogenase | L-Aspartate 4-semialdehyde + NADP+ + phosphate <-> 4-Phospho-L-aspartate + H+ + NADPH | cytosol | 1.2.1.11 | 1133568.3.peg.2633 | -
choline dehydrogenase | Choline + NAD+ -> betaine aldehyde + H+ + NADH | cytosol | 1.1.1, 1.1.1.1 | g.24488.CDS.588 or g.24488.CDS.136 or g.24488.CDS.506 or g.24488.CDS.2090 or g.24488.CDS.2268 or g.24488.CDS.2376 | -
glycine cleavage complex | S-Aminomethyldihydrolipoylprotein + 5,6,7,8-Tetrahydrofolate -> Dihydrolipolprotein + 5,10-Methylenetetrahydrofolate + Ammonium | cytosol | 2.1.2.10 | g.24488.CDS.2034 | -
Glycine Hydroxymethyltransferase, Reversible | L-serine + 5,6,7,8-Tetrahydrofolate <-> Glycine + H2O + 5,10-Methylenetetrahydrofolate | cytosol | 2.1.2.1 | 1133568.3.peg.2454 | -
glycine C-acetyltransferase | Acetyl-CoA + Glycine <-> L-2-amino-3-oxobutanoic acid + CoA | cytosol | 2.3.1.29, 2.3.1.37 | - | -
Threonine Aldolase | L-threonine <-> acetaldehyde + Glycine | cytosol | - | 1133568.3.peg.2413 | -
homoserine dehydrogenase (NADH) | L-homoserine + NAD+ <-> L-Aspartate 4-semialdehyde + H+ + NADH | cytosol | - | 1133568.3.peg.1346 | -
homoserine dehydrogenase (NADPH) | L-homoserine + NADP+ <-> L-Aspartate 4-semialdehyde + H+ + NADPH | cytosol | 1.1.1.3 | 1133568.3.peg.1346 | -
homoserine kinase | ATP + L-homoserine -> ADP + H+ + O-phosphonato-L-homoserine(2-) | cytosol | 2.7.1.39 | 1133568.3.peg.1560 | -
Threonine Synthase | H2O + O-phosphonato-L-homoserine(2-) -> phosphate + L-threonine | cytosol | 4.2.3.1 | 1133568.3.peg.1561 | -
L-threonine dehydrogenase | NAD+ + L-threonine -> L-2-amino-3-oxobutanoic acid + H+ + NADH | cytosol | 1.1.1.103 | 1133568.3.peg.884 | -
L-Threonine Deaminase | L-threonine -> 2-Oxobutanoate + Ammonium | cytosol | 4.3.1.19 | 1133568.3.peg.2106 | -
3-Phospho-D-glycerateNAD+ 2-oxidoreductase | 3-Phospho-D-glycerate + NAD+ <-> 3-phosphonatooxypyruvate(3-) + H+ + NADH | cytosol | - | 1133568.3.peg.1679 | -
Phosphoserine Transaminase | 3-phosphonatooxypyruvate(3-) + L-glutamate(1-) -> 2-Oxoglutarate + O-Phospho-L-serine | cytosol | 2.6.1.52 | 1133568.3.peg.1678 | -
Phosphoserine Phosphatase (L-Serine) | H2O + O-Phospho-L-serine -> phosphate + L-serine | cytosol | 3.1.3.3 | 1133568.3.peg.1230 or 1133568.3.peg.1680 | -
sarcosine oxidase | H2O + O2 + Sarcosine -> formaldehyde + Glycine + Hydrogen peroxide | cytosol | 1.5.3.1 | g.24488.CDS.2687 and unknown gene | -